Pathway: Biotin metabolism - Chlamydia pneumoniae LPCoLN
KEGG pathway clp00780
Organism: Chlamydia pneumoniae LPCoLN (Prokaryotes > Bacteria > Chlamydiota > Chlamydia)
The steps and any description are KEGG's general ones. This genome's genes are matched to them by orthology.
Only part of this genome's gene assignments is listed here.
Class: Metabolism > Metabolism of cofactors and vitamins

[Biotin biosynthesis, pimeloyl-ACP/CoA => biotin (module M00123, complete in this genome)]
1) Pimeloyl-[acyl-carrier protein] => 8-Amino-7-oxononanoate. Pimeloyl-[acyl-carrier protein] + L-Alanine <=> 8-Amino-7-oxononanoate + Acyl-carrier protein + CO2 (R10124, EC 2.3.1.47). Catalysed by 8-amino-7-oxononanoate synthase: bioF (CPK_ORF00470).
2) New starting compound: Pimeloyl-CoA => 8-Amino-7-oxononanoate. Pimeloyl-CoA + L-Alanine <=> 8-Amino-7-oxononanoate + CoA + CO2 (R03210, EC 2.3.1.47). Catalysed by 8-amino-7-oxononanoate synthase: bioF.
3) 8-Amino-7-oxononanoate => 7,8-Diaminononanoate. S-Adenosyl-L-methionine + 8-Amino-7-oxononanoate <=> S-Adenosyl-4-methylthio-2-oxobutanoate + 7,8-Diaminononanoate (R03231, EC 2.6.1.62). Catalysed by adenosylmethionine---8-amino-7-oxononanoate aminotransferase: bioA (CPK_ORF00468).
4) 7,8-Diaminononanoate => Dethiobiotin. ATP + 7,8-Diaminononanoate + CO2 <=> ADP + Orthophosphate + Dethiobiotin (R03182, EC 6.3.3.3). Catalysed by dethiobiotin synthetase: bioD (CPK_ORF00469).
5) Dethiobiotin => Biotin. Dethiobiotin + Sulfur donor + 2 S-Adenosyl-L-methionine + 2 e- + 2 H+ <=> Biotin + 2 L-Methionine + 2 5'-Deoxyadenosine (R01078, EC 2.8.1.6). Catalysed by biotin synthase: bioB (CPK_ORF00471).

[Pimeloyl-ACP biosynthesis, BioC-BioH pathway, malonyl-ACP => pimeloyl-ACP (module M00572, partly present)]
1) Malonyl-[acyl-carrier protein] => Malonyl-[acp] methyl ester. Reaction R09543.
2) Malonyl-[acp] methyl ester => 3-Ketoglutaryl-[acp] methyl ester. Malonyl-[acp] methyl ester + Malonyl-[acyl-carrier protein] <=> 3-Ketoglutaryl-[acp] methyl ester + CO2 + Acyl-carrier protein (R10115, EC 2.3.1.179). Catalysed by 3-oxoacyl-[acyl-carrier-protein] synthase II: fabF (CPK_ORF00327).
3) 3-Ketoglutaryl-[acp] methyl ester => 3-Hydroxyglutaryl-[acp] methyl ester. 3-Ketoglutaryl-[acp] methyl ester + NADPH + H+ <=> 3-Hydroxyglutaryl-[acp] methyl ester + NADP+ (R10116, EC 1.1.1.100). Catalysed by 3-oxoacyl-[acyl-carrier protein] reductase: fabG (CPK_ORF00804).
4) 3-Hydroxyglutaryl-[acp] methyl ester => Enoylglutaryl-[acp] methyl ester. 3-Hydroxyglutaryl-[acp] methyl ester <=> Enoylglutaryl-[acp] methyl ester + H2O (R10117, EC 4.2.1.59). Catalysed by 3-hydroxyacyl-[acyl-carrier-protein] dehydratase: fabZ (CPK_ORF00051).
5) Enoylglutaryl-[acp] methyl ester => Glutaryl-[acp] methyl ester. Enoylglutaryl-[acp] methyl ester + NADPH + H+ <=> Glutaryl-[acp] methyl ester + NADP+ (R10118, EC 1.3.1.10). Catalysed by enoyl-[acyl-carrier protein] reductase I: CPK_ORF00916.
6) Glutaryl-[acp] methyl ester => 3-Ketopimeloyl-[acp] methyl ester. Glutaryl-[acp] methyl ester + Malonyl-[acyl-carrier protein] <=> 3-Ketopimeloyl-[acp] methyl ester + CO2 + Acyl-carrier protein (R10119, EC 2.3.1.179). Catalysed by 3-oxoacyl-[acyl-carrier-protein] synthase II: fabF.
7) 3-Ketopimeloyl-[acp] methyl ester => 3-Hydroxypimeloyl-[acp] methyl ester. 3-Ketopimeloyl-[acp] methyl ester + NADPH + H+ <=> 3-Hydroxypimeloyl-[acp] methyl ester + NADP+ (R10120, EC 1.1.1.100). Catalysed by 3-oxoacyl-[acyl-carrier protein] reductase: fabG.
8) 3-Hydroxypimeloyl-[acp] methyl ester => Enoylpimeloyl-[acp] methyl ester. 3-Hydroxypimeloyl-[acp] methyl ester <=> Enoylpimeloyl-[acp] methyl ester + H2O (R10121, EC 4.2.1.59). Catalysed by 3-hydroxyacyl-[acyl-carrier-protein] dehydratase: fabZ.
9) Enoylpimeloyl-[acp] methyl ester => Pimeloyl-[acyl-carrier protein] methyl ester. Enoylpimeloyl-[acp] methyl ester + NADPH + H+ <=> Pimeloyl-[acyl-carrier protein] methyl ester + NADP+ (R10122, EC 1.3.1.10). Catalysed by enoyl-[acyl-carrier protein] reductase I: CPK_ORF00916.
10) Pimeloyl-[acyl-carrier protein] methyl ester => Pimeloyl-[acyl-carrier protein]. Reaction R09725.

[Further reactions]
  8-Amino-7-(carboxyamino)nonanoate => Dethiobiotin. 8-Amino-7-(carboxyamino)nonanoate + ATP <=> Dethiobiotin + ADP + Orthophosphate (R12934, EC 6.3.3.3). Catalysed by dethiobiotin synthetase: bioD.
  Biotin => Biotinyl-5'-AMP. ATP + Biotin <=> Diphosphate + Biotinyl-5'-AMP (R01074, EC 6.3.4.15). Catalysed by BirA family transcriptional regulator, biotin operon repressor / biotin---[acetyl-CoA-carboxylase] ligase: CPK_ORF00271.
  Biotinyl-5'-AMP => Holo-[carboxylase]. Biotinyl-5'-AMP + Apo-[carboxylase] <=> AMP + Holo-[carboxylase] (R05145, EC 6.3.4.15). Catalysed by BirA family transcriptional regulator, biotin operon repressor / biotin---[acetyl-CoA-carboxylase] ligase: CPK_ORF00271.

[Modules complete in this genome]
  Biotin biosynthesis, pimeloyl-ACP/CoA => biotin (M00123)
